One subsystem of iGC535_HCO3High (abzuniga22/gem3), a genome-scale metabolic model of Nitrosomonas europaea: 4 reactions and 4 genes.

- ATP + D-Ribulose 5-phosphate => ADP + H+ + D-Ribulose 1,5-bisphosphate in the cytosol. Phosphoribulokinase (EC 2.7.1.19), encoded by ALW85_RS07710.
- CO2 + H2O + D-Ribulose 1,5-bisphosphate => 2 3-Phospho-D-glycerate + 2 H+ in the cytosol. Ribulose-bisphosphate carboxylase (EC 4.1.1.39), encoded by (ALW85_RS09995) and (ALW85_RS10000).
- O2 + D-Ribulose 1,5-bisphosphate => 3-Phospho-D-glycerate + 2 H+ + 2-Phosphoglycolate in the cytosol. Ribulose-bisphosphate carboxylase (EC 1.13.11, 4.1.1.39), encoded by (ALW85_RS09995) and (ALW85_RS10000).
- H2O + Sedoheptulose 1,7-bisphosphate => Phosphate + Sedoheptulose 7-phosphate in the cytosol. Sedoheptulose-bisphosphatase (EC 3.1.3.11, 3.1.3.37), encoded by ALW85_RS02755.

Genes: ALW85_RS09995, ALW85_RS10000, ALW85_RS07710, ALW85_RS02755

Subsystem: Carbon fixation